Cardiolipin Biosynthesis CL(15:0/18:0/i-20:0/i-24:0) (PW305557)

Organism: Mus musculus
Category: Metabolic
Propagated by homology from PW223582

Summary
Cardiolipin (CL) is an important component of the inner mitochondrial membrane where it constitutes about 20% of the total lipid composition. It is essential for the optimal function of numerous enzymes that are involved in mitochondrial energy metabolism (Wikipedia). Cardiolipin biosynthesis occurs mainly in the mitochondria, but there also exists an alternative synthesis route for CDP-diacylglycerol that takes place in the endoplasmic reticulum. This second route may supplement this pathway. All membrane-localized enzymes are coloured dark green in the image. First, dihydroxyacetone phosphate (or glycerone phosphate) from glycolysis is used by the cytosolic enzyme glycerol-3-phosphate dehydrogenase [NAD(+)] to synthesize sn-glycerol 3-phosphate. Second, the mitochondrial outer membrane enzyme glycerol-3-phosphate acyltransferase esterifies an acyl-group to the sn-1 position of sn-glycerol 3-phosphate to form 1-acyl-sn-glycerol 3-phosphate (lysophosphatidic acid or LPA). Third, the enzyme 1-acyl-sn-glycerol-3-phosphate acyltransferase converts LPA into phosphatidic acid (PA or 1,2-diacyl-sn-glycerol 3-phosphate) by esterifying an acyl-group to the sn-2 position of the glycerol backbone. PA is then transferred to the inner mitochondrial membrane to continue cardiolipin synthesis. Fourth, magnesium-dependent phosphatidate cytidylyltransferase catalyzes the conversion of PA into CDP-diacylglycerol. Fifth, CDP-diacylglycerol--glycerol-3-phosphate 3-phosphatidyltransferase synthesizes phosphatidylglycerophosphate (PGP). Sixth, phosphatidylglycerophosphatase and protein-tyrosine phosphatase dephosphorylates PGP to form phosphatidylglycerol (PG). Last, cardiolipin synthase catalyzes the synthesis of cardiolipin by transferring a phosphatidyl group from a second CDP-diacylglycerol to PG. It requires a divalent metal cation cofactor.

Reactions among these elements
1. Dihydroxyacetone phosphate + NADH => Glycerol 3-phosphate + NAD; catalyst: Glycerol-3-phosphate dehydrogenase [NAD(+)], cytoplasmic (Gpd1)
2. CDP-DG(15:0/15:0) + Glycerol 3-phosphate => PGP(15:0/15:0) + Cytidine monophosphate; catalyst: CDP-diacylglycerol--glycerol-3-phosphate 3-phosphatidyltransferase, mitochondrial

Proteins
Glycerol-3-phosphate dehydrogenase [NAD(+)], cytoplasmic (Gpd1, P13707); Glycerol-3-phosphate dehydrogenase [NAD(+)], cytoplasmic (Gpd1, Q5DTS5); 1-Acyl-sn-glycerol-3-phosphate acyltransferase epsilon (Agpat5, Q9D1E8); 1-acyl-sn-glycerol-3-phosphate acyltransferase epsilon (Agpat5, Q8CGN6); Phosphatidate cytidylyltransferase 2 (Cds2, Q99L43); Phosphatidate cytidylyltransferase 2 (Cds2, Q6NSU1); CDP-diacylglycerol--glycerol-3-phosphate 3-phosphatidyltransferase, mitochondrial (Pgs1, Q8BHF7); CDP-diacylglycerol--glycerol-3-phosphate 3-phosphatidyltransferase, mitochondrial (Pgs1, Q8R4R7); Phosphatidylglycerophosphatase and protein-tyrosine phosphatase 1 (Ptpmt1, Q66GT5); Phosphatidylglycerophosphatase and protein-tyrosine phosphatase 1 (Ptpmt1, Q9D622); Glycerol-3-phosphate acyltransferase; Cardiolipin synthase

Genes in the diagram
Gpam, Crls1

Metabolites
CDP-DG(15:0/15:0); Coenzyme A; Cytidine monophosphate; Cytidine triphosphate; Dihydroxyacetone phosphate; Glycerol 3-phosphate; Hydrogen Ion; LysoPA(15:0/0:0); NAD; NADH; Oleoyl-CoA; PA(15:0/15:0); PG(16:0/16:0); PGP(15:0/15:0); Phosphate; Pyrophosphate; Tetradecanoyl-CoA ; Water